Urea cycle in Enterococcus faecalis B1376
Subsystem of AGORA2 Enterococcus faecalis B1376, a genome-scale metabolic model of Enterococcus faecalis B1376, version 2.01. It holds 4 reactions and 1 gene.

1. L-Glutamate 5-Semialdehyde Dehydratase (Spontaneous) (G5SADs)
   L-Glutamate 5-semialdehyde => 1-Pyrroline-5-carboxylate + H2O + H+  (cytosol)

2. ornithine carbamoyltransferase (OCBT), EC 2.1.3.3
   Carbamoyl phosphate + Ornithine <=> L-citrulline + H+ + phosphate  (cytosol)
   Genes: 1151211.3.2957_21.peg

3. Ornithine Decarboxylase (ORNDC), EC 4.1.1.17
   H+ + Ornithine => CO2 + Putrescine  (cytosol)

4. Spermidine Synthase (SPMS), EC 2.5.1.16
   S-Adenosylmethioninamine + Putrescine => 5-Methylthioadenosine + H+ + Spermidine  (cytosol)